The Consensus Genome-Scale Metabolic Model of Yeast (hongzhonglu/digital_cell_course): Citrate cycle (TCA cycle)
Organism: Saccharomyces cerevisiae S288C
15 reactions and 22 genes.

1. citrate synthase, peroxisomal (r_0301), EC 2.3.3.16
   acetyl-CoA + H2O + oxaloacetate -> citrate + coenzyme A + H+  (peroxisome)
   Genes: CIT2
   Evidence: PMID 10587442

2. citrate to cis-aconitate(3-), cytoplasmic (r_0303), EC 4.2.1.3
   citrate <-> cis-aconitate + H2O  (cytoplasm)
   Genes: ACO1
   Evidence: PMID 15975908

3. cis-aconitate(3-) to isocitrate (r_2305), EC 4.2.1.3
   cis-aconitate + H2O <-> isocitrate  (cytoplasm)
   Genes: ACO1
   Evidence: PMID 15975908

4. isocitrate dehydrogenase (NADP) (r_0659), EC 1.1.1.42
   isocitrate + NADP(+) <-> 2-oxoglutarate + carbon dioxide + NADPH  (cytoplasm)
   Genes: IDP2
   Evidence: PMID 9175438

5. fumarase, cytoplasmic (r_0452), EC 4.2.1.2
   fumarate + H2O <-> (S)-malate  (cytoplasm)
   Genes: FUM1
   Evidence: PMID 11585823, 20231875

6. malate dehydrogenase, cytoplasmic (r_0714), EC 1.1.1.37
   (S)-malate + NAD <-> H+ + NADH + oxaloacetate  (cytoplasm)
   Genes: MDH2
   Evidence: PMID 11914276

7. isocitrate dehydrogenase (NAD+) (r_0658), EC 1.1.1.41
   isocitrate + NAD -> 2-oxoglutarate + carbon dioxide + NADH  (mitochondrion)
   Genes: IDH1 and IDH2
   Evidence: PMID 1644826

8. oxoglutarate dehydrogenase (lipoamide) (r_0832), EC 1.2.4.2, 1.8.1.4, 2.3.1.61
   2-oxoglutarate + H+ + lipoamide -> carbon dioxide + S(8)-succinyldihydrolipoamide  (mitochondrion)
   Genes: (KGD2 and LPD1 and KGD1 and KGD4) or (KGD2 and LPD1 and KGD1)
   Evidence: PMID 10224250

9. oxoglutarate dehydrogenase (dihydrolipoamide S-succinyltransferase) (r_0831), EC 1.2.4.2, 1.8.1.4, 2.3.1.61
   coenzyme A + S(8)-succinyldihydrolipoamide -> dihydrolipoamide + succinyl-CoA  (mitochondrion)
   Genes: (KGD2 and LPD1 and KGD1 and KGD4) or (KGD2 and LPD1 and KGD1)
   Evidence: PMID 2178788

10. isocitrate dehydrogenase (r_2131), EC 1.1.1.42
   isocitrate + NADP(+) -> 2-oxoglutarate + carbon dioxide + NADPH  (mitochondrion)
   Genes: IDP1
   Evidence: PMID 1989987, 8099357

11. citrate synthase (r_0300), EC 2.3.3.1
   acetyl-CoA + H2O + oxaloacetate -> citrate + coenzyme A + H+  (mitochondrion)
   Genes: CIT1 or CIT3
   Evidence: PMID 9140965

12. fumarase (r_0451), EC 4.2.1.2
   fumarate + H2O <-> (S)-malate  (mitochondrion)
   Genes: FUM1
   Evidence: PMID 9627400

13. malate dehydrogenase (r_0713), EC 1.1.1.37
   (S)-malate + NAD <-> H+ + NADH + oxaloacetate  (mitochondrion)
   Genes: MDH1
   Evidence: PMID 9175438

14. fumarate reductase (r_0454), EC 1.3.1.6
   FADH2 + fumarate <-> FAD + H+ + succinate  (mitochondrion)
   Genes: FRD1
   Evidence: PMID 22672422, 8946166, 9587404
   Note: model.S(606,350) curated (PR #222)

15. succinate dehydrogenase (ubiquinone-6) (r_1021), EC 1.3.5.1
   succinate + ubiquinone-6 <-> fumarate + ubiquinol-6  (mitochondrion)
   Genes: (SDH4 and SDH9 and SDH3 and SDH2) or (SDH4 and SDH3 and SDH1 and SDH2) or (SHH4 and SDH9 and SDH3 and SDH2)
   Evidence: PMID 9929002

Genes: CIT1, CIT3, CIT2, ACO1, FUM1, FRD1, IDH1, IDH2, IDP2, MDH1, MDH2, KGD2, LPD1, KGD1, KGD4, SDH4, SDH9, SDH3, SDH2, SDH1, SHH4, IDP1